AGORA2 Escherichia coli DEC3F: Valine, leucine, and isoleucine metabolism
Organism: Escherichia coli DEC3F
32 reactions and 35 genes.

1. acyl-CoA dehydrogenase (Isobutiryl-CoA) (ACOADH2), EC 1.3.8.1
   2 isobutyryl-CoA(4-) + O2 -> 2 2-Methylprop-2-enoyl-CoA + 2 H2O  (cytosol)
   Genes: BC72_RS21875

2. (2S)-alpha-Leucine 2,3-aminomutase (ALAM)
   L-leucine <-> (3R)-beta-Leucine  (cytosol)
   Genes: BC72_RS09310

3. dihydroxy-acid dehydratase (2,3-dihydroxy-3-methylbutanoate) (DHAD1), EC 4.2.1.9
   (R)-2,3-Dihydroxy-3-methylbutanoate -> 3-methyl-2-oxobutanoate + H2O  (cytosol)
   Genes: 868148.3.4846.peg

4. 3-methyl-2-oxobutanoate synthase (3MOBS), EC 2.3.3.13, 4.1.3.12
   3-Carboxy-3-hydroxy-4-methylpentanoate + CoA + H+ <-> 3-methyl-2-oxobutanoate + Acetyl-CoA + H2O  (cytosol)
   Genes: 868148.3.391.peg

5. Valine Transaminase (VALTA), EC 2.6.1.42, 2.6.1.6
   2-Oxoglutarate + L-valine <-> 3-methyl-2-oxobutanoate + L-glutamate  (cytosol)
   Genes: 868148.3.4845_18.peg

6. Valine-pyruvate aminotransferase, reversible (VPAMTr), EC 2.6.1.66
   Pyruvate + L-valine <-> 3-methyl-2-oxobutanoate + L-alanine  (cytosol)
   Genes: 868148.3.4729.peg

7. Isoleucine Transaminase (ILETA), EC 2.6.1.42
   2-Oxoglutarate + L-isoleucine <-> 3-methyl-2-oxopentanoate + L-glutamate  (cytosol)
   Genes: 868148.3.4845_18.peg

8. 2-oxoisovalerate dehydrogenase (acylating; 3-methyl-2-oxopentanoate) (OIVD3), EC 1.2.1.25
   3-methyl-2-oxopentanoate + CoA + NAD+ -> 2-methylbutanoyl-CoA(4-) + CO2 + NADH  (cytosol)

9. (S)-2-methylbutanoyl-CoA:oxygen 2,3-oxidoreductase (ACOAD20), EC 1.3.8.1
   2 2-methylbutanoyl-CoA(4-) + O2 -> 2 2-methylcrotonoyl-CoA(4-) + 2 H2O  (cytosol)
   Genes: BC72_RS21875

10. Leucine Transaminase (LEUTA), EC 2.6.1.42, 2.6.1.6, 2.6.1.67
   2-Oxoglutarate + L-leucine <-> 4-methyl-2-oxopentanoate + L-glutamate  (cytosol)
   Genes: 868148.3.4845_18.peg

11. 2-oxoisovalerate dehydrogenase (acylating; 4-methyl-2-oxopentaoate) (OIVD1r), EC 1.2.1.25
   4-methyl-2-oxopentanoate + CoA + NAD+ <-> CO2 + Isovaleryl-CoA + NADH  (cytosol)

12. 3 hydroxyisobutyrate dehydrogenase (HIBD), EC 1.1.1.31
   3-hydroxy-2-methylpropanoate + NAD+ -> 2-methyl-3-oxopropanoate + H+ + NADH  (cytosol)
   Genes: BC72_RS01815 or BC72_RS08965

13. (2R,3S)-3-methylmalate:NAD+ oxidoreductase (IPMD2)
   D-erythro-3-Methylmalate + NAD+ -> 2-Oxobutanoate + CO2 + NADH  (cytosol)
   Genes: 868148.3.390.peg

14. (S)-2-Aceto-2-hydroxybutanoate pyruvate-lyase (carboxylating) (ACHBPL), EC 2.2.1.6
   2-Oxobutanoate + Hydroxy ethyl Thiamin diphosphate <-> (S)-2-Aceto-2-hydroxybutanoate + Thiamine diphosphate  (cytosol)
   Genes: 868148.3.393_6.peg or 868148.3.394_7.peg or 868148.3.4843_6.peg or 868148.3.4844_7.peg

15. (S)-2-Aceto-2-hydroxybutanoate isomerase (2AHBUTI), EC 1.1.1.86, 5.4.99.3
   (S)-2-Aceto-2-hydroxybutanoate <-> (R)-3-Hydroxy-3-methyl-2-oxopentanoate  (cytosol)
   Genes: (WP_001301798.1 or BC72_RS02180) or (WP_001301798.1 or BC72_RS02180)

16. (R)-2,3-Dihydroxy-3-methylpentanoate:NADP+ oxidoreductase (23DHMPO), EC 1.1.1.86
   (R)-2,3-Dihydroxy-3-methylpentanoate + NADP+ <-> (R)-3-Hydroxy-3-methyl-2-oxopentanoate + H+ + NADPH  (cytosol)
   Genes: (WP_001301798.1 or BC72_RS02180) or (WP_001301798.1 or BC72_RS02180)

17. ketol-acid reductoisomerase (2-Acetolactate) (KARA2), EC 1.1.1.86
   (S)-2-Aceto-2-hydroxybutanoate + H+ + NADPH <-> (R)-2,3-Dihydroxy-3-methylpentanoate + NADP+  (cytosol)
   Genes: 868148.3.4849.peg

18. Dihydroxy-acid dehydratase (2,3-dihydroxy-3-methylpentanoate) (DHAD2), EC 4.2.1.9
   (R)-2,3-Dihydroxy-3-methylpentanoate -> 3-methyl-2-oxopentanoate + H2O  (cytosol)
   Genes: 868148.3.4846.peg

19. pyruvatethiamin diphosphate acetaldehydetransferase (ACLS_a), EC 2.2.1.6
   H+ + Pyruvate + Thiamine diphosphate -> CO2 + Hydroxy ethyl Thiamin diphosphate  (cytosol)
   Genes: ((BC72_RS22535 or BC72_RS02210 or BC72_RS02675) and (BC72_RS02205 or BC72_RS02680 or WP_001252744.1 or BC72_RS22530)) or (WP_000003820.1 or BC72_RS22365) or (WP_000168421.1 or WP_000751612.1)

20. 2-Acetolactate pyruvate-lyase (carboxylating) (ACLS_b), EC 2.2.1.6
   (S)-2-Acetolactate + Thiamine diphosphate <-> Hydroxy ethyl Thiamin diphosphate + Pyruvate  (cytosol)
   Genes: 868148.3.393_6.peg or 868148.3.394_7.peg or 868148.3.4843_6.peg or 868148.3.4844_7.peg

21. acetolactate synthase (ACLS), EC 2.2.1.6
   H+ + 2 Pyruvate -> (S)-2-Acetolactate + CO2  (cytosol)
   Genes: WP_000168421.1 or WP_000751612.1

22. (S)-2-Acetolactate isomerase (ALACI), EC 5.4.99.3, 1.1.1.86
   (S)-2-Acetolactate <-> 2-Oxo-3-hydroxyisovalerate  (cytosol)
   Genes: 868148.3.4849.peg

23. ketol-acid reductoisomerase (2,3-dihydroxy-3-methylbutanoate) (KARA3), EC 1.1.1.86
   (R)-2,3-Dihydroxy-3-methylbutanoate + NADP+ <-> 2-Oxo-3-hydroxyisovalerate + H+ + NADPH  (cytosol)
   Genes: 868148.3.4849.peg

24. ketol-acid reductoisomerase (2,3-dihydroxy-3-methylbutanoate) (KARA1), EC 1.1.1.86
   (R)-2,3-Dihydroxy-3-methylbutanoate + NADP+ <-> (S)-2-Acetolactate + H+ + NADPH  (cytosol)
   Genes: 868148.3.4849.peg

25. Lipoamide synthase (LPAMS), EC 1.2.4.1
   S-Acetyldihydrolipoamide + Thiamine diphosphate -> Hydroxy ethyl Thiamin diphosphate + lipoamide  (cytosol)
   Genes: WP_000003820.1 or BC72_RS22365

26. 3-isopropylmalate dehydrogenase (EC 1.1.1.85) (IPMDr)
   3-Carboxy-2-hydroxy-4-methylpentanoate + NAD+ <-> 3-Carboxy-4-methyl-2-oxopentanoate + H+ + NADH  (cytosol)
   Genes: 868148.3.390.peg

27. 2-Oxo-4-methyl-3-carboxypentanoate decarboxylation (OMCDC), EC 1.1.1.85
   3-Carboxy-4-methyl-2-oxopentanoate + H+ -> 4-methyl-2-oxopentanoate + CO2  (cytosol)

28. 3-isopropylmalate dehydratase (IPPMIa), EC 4.2.1.33
   3-Carboxy-2-hydroxy-4-methylpentanoate <-> 2-Isopropylmaleate + H2O  (cytosol)
   Genes: 868148.3.388_16.peg or 868148.3.389_15.peg

29. 2-isopropylmalate hydratase (IPPMIb), EC 4.2.1.33
   2-Isopropylmaleate + H2O <-> 3-Carboxy-3-hydroxy-4-methylpentanoate  (cytosol)
   Genes: 868148.3.388_16.peg or 868148.3.389_15.peg

30. 2-Methylacetyl-CoA thiolase (MACCOAT), EC 2.3.1.16
   2-methylacetoacetyl-CoA(4-) + CoA -> Acetyl-CoA + Propanoyl-CoA  (cytosol)
   Genes: BC72_RS01820 or BC72_RS08960 or WP_000438736.1 or WP_000531969.1

31. Methylmalonyl Coenzyme A Decarboxylase (MMCD), EC 4.1.1.9
   H+ + (S)-methylmalonyl-CoA(5-) -> CO2 + Propanoyl-CoA  (cytosol)
   Genes: BC72_RS06365 or WP_000122080.1

32. (2R,3S)-2-methylmalyl-CoA hydro-lyase (2-methylfumaryl-CoA-forming) (MMCOAHL)
   L-erythro-3-Methylmalyl-CoA <-> H2O + H+ + Mesaconyl-CoA  (cytosol)
   Genes: BC72_RS08965 or BC72_RS01815